One subsystem of blankName (saracardoso/Metabolic_Models), a genome-scale metabolic model of Homo sapiens: 4034 reactions and 586 genes (part 17 of 22).

3035. Transport of LystyrIle, Extracellular
   H+ [extracellular] + Lysyl-Tyrosyl-Isoleucine [extracellular] → H+ [cytosol] + Lysyl-Tyrosyl-Isoleucine [cytosol]
   Genes: SLC15A1 or SLC15A2 Closed in the default model.

3036. Transport of LysValPhe, Extracellular
   H+ [extracellular] + Lysyl-Valyl-Phenylalanine [extracellular] → H+ [cytosol] + Lysyl-Valyl-Phenylalanine [cytosol]
   Genes: SLC15A1 or SLC15A2 Closed in the default model.

3037. Transport of LysValTrp, Extracellular
   H+ [extracellular] + Lysyl-Valyl-Tryptophan [extracellular] → H+ [cytosol] + Lysyl-Valyl-Tryptophan [cytosol]
   Genes: SLC15A1 or SLC15A2 Closed in the default model.

3038. Transport of MetArgLeu, Extracellular
   H+ [extracellular] + Methionyl-Arginyl-Leucine [extracellular] → H+ [cytosol] + Methionyl-Arginyl-Leucine [cytosol]
   Genes: SLC15A1 or SLC15A2 Closed in the default model.

3039. Transport of MetAsntyr, Extracellular
   H+ [extracellular] + Methionyl-Asparaginyl-Tyrosine [extracellular] → H+ [cytosol] + Methionyl-Asparaginyl-Tyrosine [cytosol]
   Genes: SLC15A1 or SLC15A2 Closed in the default model.

3040. Transport of MetGlntyr, Extracellular
   H+ [extracellular] + Methionyl-Glutaminyl-Tyrosine [extracellular] → H+ [cytosol] + Methionyl-Glutaminyl-Tyrosine [cytosol]
   Genes: SLC15A1 or SLC15A2 Closed in the default model.

3041. Transport of MetGlyArg, Extracellular
   H+ [extracellular] + Methionyl-Glycyl-Arginine [extracellular] → H+ [cytosol] + Methionyl-Glycyl-Arginine [cytosol]
   Genes: SLC15A1 or SLC15A2 Closed in the default model.

3042. Transport of MetHisLys, Extracellular
   H+ [extracellular] + Methionyl-Histidyl-Lysine [extracellular] → H+ [cytosol] + Methionyl-Histidyl-Lysine [cytosol]
   Genes: SLC15A1 or SLC15A2 Closed in the default model.

3043. Transport of MetMetIle, Extracellular
   H+ [extracellular] + Methionyl-Methionyl-Isoleucine [extracellular] → H+ [cytosol] + Methionyl-Methionyl-Isoleucine [cytosol]
   Genes: SLC15A1 or SLC15A2 Closed in the default model.

3044. Transport of MetPheArg, Extracellular
   H+ [extracellular] + Methionyl-Phenylalanyl-Arginine [extracellular] → H+ [cytosol] + Methionyl-Phenylalanyl-Arginine [cytosol]
   Genes: SLC15A1 or SLC15A2 Closed in the default model.

3045. Transport of MetTrpPhe, Extracellular
   H+ [extracellular] + Methionyl-Tryptophanyl-Phenylalanine [extracellular] → H+ [cytosol] + Methionyl-Tryptophanyl-Phenylalanine [cytosol]
   Genes: SLC15A1 or SLC15A2 Closed in the default model.

3046. Transport of PheAsnMet, Extracellular
   H+ [extracellular] + Phenylalanyl-Asparaginyl-Methionine [extracellular] → H+ [cytosol] + Phenylalanyl-Asparaginyl-Methionine [cytosol]
   Genes: SLC15A1 or SLC15A2 Closed in the default model.

3047. Transport of PheAsp, Extracellular
   H+ [extracellular] + Phenylalanyl-Aspartate [extracellular] → H+ [cytosol] + Phenylalanyl-Aspartate [cytosol]
   Genes: SLC15A1 or SLC15A2 Closed in the default model.

3048. Transport of PheGlnPhe, Extracellular
   H+ [extracellular] + Phenylalanyl-Glutaminyl-Phenylalanine [extracellular] → H+ [cytosol] + Phenylalanyl-Glutaminyl-Phenylalanine [cytosol]
   Genes: SLC15A1 or SLC15A2 Closed in the default model.

3049. Transport of PheLeu, Extracellular
   H+ [extracellular] + Phenylalanyl-Leucine [extracellular] → H+ [cytosol] + Phenylalanyl-Leucine [cytosol]
   Genes: SLC15A1 or SLC15A2 Closed in the default model.

3050. Transport of PheLeuAsp, Extracellular
   H+ [extracellular] + Phenylalanyl-Leucyl-Aspartate [extracellular] → H+ [cytosol] + Phenylalanyl-Leucyl-Aspartate [cytosol]
   Genes: SLC15A1 or SLC15A2 Closed in the default model.

3051. Transport of PheLeuHis, Extracellular
   H+ [extracellular] + Phenylalanyl-Leucyl-Histidine [extracellular] → H+ [cytosol] + Phenylalanyl-Leucyl-Histidine [cytosol]
   Genes: SLC15A1 or SLC15A2 Closed in the default model.

3052. Transport of PheLysAla, Extracellular
   H+ [extracellular] + Phenylalanyl-Lysyl-Alanine [extracellular] → H+ [cytosol] + Phenylalanyl-Lysyl-Alanine [cytosol]
   Genes: SLC15A1 or SLC15A2 Closed in the default model.

3053. Transport of PheLysPro, Extracellular
   H+ [extracellular] + Phenylalanyl-Lysyl-Proline [extracellular] → H+ [cytosol] + Phenylalanyl-Lysyl-Proline [cytosol]
   Genes: SLC15A1 or SLC15A2 Closed in the default model.

3054. Transport of PhePhe, Extracellular
   H+ [extracellular] + Phenylalanyl-Phenylalanine [extracellular] → H+ [cytosol] + Phenylalanyl-Phenylalanine [cytosol]
   Genes: SLC15A1 or SLC15A2 Closed in the default model.

3055. Transport of PhePheAsn, Extracellular
   H+ [extracellular] + Phenylalanyl-Phenylalaninyl-Asparagine [extracellular] → H+ [cytosol] + Phenylalanyl-Phenylalaninyl-Asparagine [cytosol]
   Genes: SLC15A1 or SLC15A2 Closed in the default model.

3056. Transport of PhePheThr, Extracellular
   H+ [extracellular] + Phenylalanyl-Phenylalaninyl-Threonine [extracellular] → H+ [cytosol] + Phenylalanyl-Phenylalaninyl-Threonine [cytosol]
   Genes: SLC15A1 or SLC15A2 Closed in the default model.

3057. Transport of PheProArg, Extracellular
   H+ [extracellular] + Phenylalanyl-Prolyl-Arginine [extracellular] → H+ [cytosol] + Phenylalanyl-Prolyl-Arginine [cytosol]
   Genes: SLC15A1 or SLC15A2 Closed in the default model.

3058. Transport of PheSerTrp, Extracellular
   H+ [extracellular] + Phenylalanyl-Seryl-Tryptophan [extracellular] → H+ [cytosol] + Phenylalanyl-Seryl-Tryptophan [cytosol]
   Genes: SLC15A1 or SLC15A2 Closed in the default model.

3059. Transport of PheThrLys, Extracellular
   H+ [extracellular] + Phenylalanyl-Threonyl-Lysine [extracellular] → H+ [cytosol] + Phenylalanyl-Threonyl-Lysine [cytosol]
   Genes: SLC15A1 or SLC15A2 Closed in the default model.

3060. Transport of PheTrpLeu, Extracellular
   H+ [extracellular] + Phenylalanyl-Tryptophanyl-Leucine [extracellular] → H+ [cytosol] + Phenylalanyl-Tryptophanyl-Leucine [cytosol]
   Genes: SLC15A1 or SLC15A2 Closed in the default model.

3061. Transport of Phetyr, Extracellular
   H+ [extracellular] + Phenylalanyl-Tyrosine [extracellular] → H+ [cytosol] + Phenylalanyl-Tyrosine [cytosol]
   Genes: SLC15A1 or SLC15A2 Closed in the default model.

3062. Transport of PhetyrGln, Extracellular
   H+ [extracellular] + Phenylalanyl-Tyrosinyl-Glutamine [extracellular] → H+ [cytosol] + Phenylalanyl-Tyrosinyl-Glutamine [cytosol]
   Genes: SLC15A1 or SLC15A2 Closed in the default model.

3063. Transport of PhetyrLys, Extracellular
   H+ [extracellular] + Phenylalanyl-Tyrosinyl-Lysine [extracellular] → H+ [cytosol] + Phenylalanyl-Tyrosinyl-Lysine [cytosol]
   Genes: SLC15A1 or SLC15A2 Closed in the default model.

3064. Transport of ProArgAsp, Extracellular
   H+ [extracellular] + Prolyl-Arginyl-Aspartate [extracellular] → H+ [cytosol] + Prolyl-Arginyl-Aspartate [cytosol]
   Genes: SLC15A1 or SLC15A2 Closed in the default model.

3065. Transport of ProArgCys, Extracellular
   H+ [extracellular] + Prolyl-Arginyl-Cysteine [extracellular] → H+ [cytosol] + Prolyl-Arginyl-Cysteine [cytosol]
   Genes: SLC15A1 or SLC15A2 Closed in the default model.

3066. Transport of ProAsnCys, Extracellular
   H+ [extracellular] + Prolyl-Asparaginyl-Cysteine [extracellular] → H+ [cytosol] + Prolyl-Asparaginyl-Cysteine [cytosol]
   Genes: SLC15A1 or SLC15A2 Closed in the default model.

3067. Transport of ProCys, Extracellular
   H+ [extracellular] + Prolyl-Cysteine [extracellular] → H+ [cytosol] + Prolyl-Cysteine [cytosol]
   Genes: SLC15A1 or SLC15A2 Closed in the default model.

3068. Transport of ProGlnPro, Extracellular
   H+ [extracellular] + Prolyl-Glutaminyl-Proline [extracellular] → H+ [cytosol] + Prolyl-Glutaminyl-Proline [cytosol]
   Genes: SLC15A1 or SLC15A2 Closed in the default model.

3069. Transport of ProGluLys, Extracellular
   H+ [extracellular] + Prolyl-Glutamatsyl-Lysine [extracellular] → H+ [cytosol] + Prolyl-Glutamatsyl-Lysine [cytosol]
   Genes: SLC15A1 or SLC15A2 Closed in the default model.

3070. Transport of ProHis, Extracellular
   H+ [extracellular] + Prolyl-Histidine [extracellular] → H+ [cytosol] + Prolyl-Histidine [cytosol]
   Genes: SLC15A1 or SLC15A2 Closed in the default model.

3071. Transport of ProHistyr, Extracellular
   H+ [extracellular] + Prolyl-Histidyl-Tyrosine [extracellular] → H+ [cytosol] + Prolyl-Histidyl-Tyrosine [cytosol]
   Genes: SLC15A1 or SLC15A2 Closed in the default model.

3072. Transport of ProLeuArg, Extracellular
   H+ [extracellular] + Prolyl-Leucyl-Arginine [extracellular] → H+ [cytosol] + Prolyl-Leucyl-Arginine [cytosol]
   Genes: SLC15A1 or SLC15A2 Closed in the default model.

3073. Transport of ProLysPro, Extracellular
   H+ [extracellular] + Prolyl-Lysyl-Proline [extracellular] → H+ [cytosol] + Prolyl-Lysyl-Proline [cytosol]
   Genes: SLC15A1 or SLC15A2 Closed in the default model.

3074. Transport of ProPhe, Extracellular
   H+ [extracellular] + Prolyl-Phenylalanine [extracellular] → H+ [cytosol] + Prolyl-Phenylalanine [cytosol]
   Genes: SLC15A1 or SLC15A2 Closed in the default model.

3075. Transport of ProProArg, Extracellular
   H+ [extracellular] + Prolyl-Prolyl-Arginine [extracellular] → H+ [cytosol] + Prolyl-Prolyl-Arginine [cytosol]
   Genes: SLC15A1 or SLC15A2 Closed in the default model.

3076. Transport of ProProPro, Extracellular
   H+ [extracellular] + Prolyl-Prolyl-Proline [extracellular] → H+ [cytosol] + Prolyl-Prolyl-Proline [cytosol]
   Genes: SLC15A1 or SLC15A2 Closed in the default model.

3077. Transport of ProTrpLys, Extracellular
   H+ [extracellular] + Prolyl-Tryptophanyl-Lysine [extracellular] → H+ [cytosol] + Prolyl-Tryptophanyl-Lysine [cytosol]
   Genes: SLC15A1 or SLC15A2 Closed in the default model.

3078. Transport of ProTrpThr, Extracellular
   H+ [extracellular] + Prolyl-Tryptophanyl-Threonine [extracellular] → H+ [cytosol] + Prolyl-Tryptophanyl-Threonine [cytosol]
   Genes: SLC15A1 or SLC15A2 Closed in the default model.

3079. Transport of ProValGln, Extracellular
   H+ [extracellular] + Prolyl-Valyl-Glutamine [extracellular] → H+ [cytosol] + Prolyl-Valyl-Glutamine [cytosol]
   Genes: SLC15A1 or SLC15A2 Closed in the default model.

3080. Transport of SerArgAla, Extracellular
   H+ [extracellular] + Seryl-Arginyl-Alanine [extracellular] → H+ [cytosol] + Seryl-Arginyl-Alanine [cytosol]
   Genes: SLC15A1 or SLC15A2 Closed in the default model.

3081. Transport of SerArgTrp, Extracellular
   H+ [extracellular] + Seryl-Arginyl-Tryptophan [extracellular] → H+ [cytosol] + Seryl-Arginyl-Tryptophan [cytosol]
   Genes: SLC15A1 or SLC15A2 Closed in the default model.

3082. Transport of SerCysArg, Extracellular
   H+ [extracellular] + Seryl-Cysteinyl-Arginine [extracellular] → H+ [cytosol] + Seryl-Cysteinyl-Arginine [cytosol]
   Genes: SLC15A1 or SLC15A2 Closed in the default model.

3083. Transport of SerGlyGlu, Extracellular
   H+ [extracellular] + Seryl-Glycyl-Glutamate [extracellular] → H+ [cytosol] + Seryl-Glycyl-Glutamate [cytosol]
   Genes: SLC15A1 or SLC15A2 Closed in the default model.

3084. Transport of SerLysHis, Extracellular
   H+ [extracellular] + Seryl-Lysyl-Histidine [extracellular] → H+ [cytosol] + Seryl-Lysyl-Histidine [cytosol]
   Genes: SLC15A1 or SLC15A2 Closed in the default model.

3085. Transport of SerPheLys, Extracellular
   H+ [extracellular] + Seryl-Phenylalanyl-Lysine [extracellular] → H+ [cytosol] + Seryl-Phenylalanyl-Lysine [cytosol]
   Genes: SLC15A1 or SLC15A2 Closed in the default model.

3086. Transport of SerTrpHis, Extracellular
   H+ [extracellular] + Seryl-Tryptophanyl-Histidine [extracellular] → H+ [cytosol] + Seryl-Tryptophanyl-Histidine [cytosol]
   Genes: SLC15A1 or SLC15A2 Closed in the default model.

3087. Transport of ThrArgtyr, Extracellular
   H+ [extracellular] + Threonyl-Arginyl-Tyrosine [extracellular] → H+ [cytosol] + Threonyl-Arginyl-Tyrosine [cytosol]
   Genes: SLC15A1 or SLC15A2 Closed in the default model.

3088. Transport of ThrAsntyr, Extracellular
   H+ [extracellular] + Threonyl-Asparaginyl-Tyrosine [extracellular] → H+ [cytosol] + Threonyl-Asparaginyl-Tyrosine [cytosol]
   Genes: SLC15A1 or SLC15A2 Closed in the default model.

3089. Transport of ThrGlnGlu, Extracellular
   H+ [extracellular] + Threonyl-Glutaminyl-Glutamate [extracellular] → H+ [cytosol] + Threonyl-Glutaminyl-Glutamate [cytosol]
   Genes: SLC15A1 or SLC15A2 Closed in the default model.

3090. Transport of ThrGlntyr, Extracellular
   H+ [extracellular] + Threonyl-Glutaminyl-Tyrosine [extracellular] → H+ [cytosol] + Threonyl-Glutaminyl-Tyrosine [cytosol]
   Genes: SLC15A1 or SLC15A2 Closed in the default model.

3091. Transport of ThrHisHis, Extracellular
   H+ [extracellular] + Threonyl-Histidinyl-Histidine [extracellular] → H+ [cytosol] + Threonyl-Histidinyl-Histidine [cytosol]
   Genes: SLC15A1 or SLC15A2 Closed in the default model.

3092. Transport of ThrIleArg, Extracellular
   H+ [extracellular] + Threonyl-Isoleucyl-Arginine [extracellular] → H+ [cytosol] + Threonyl-Isoleucyl-Arginine [cytosol]
   Genes: SLC15A1 or SLC15A2 Closed in the default model.

3093. Transport of ThrMetArg, Extracellular
   H+ [extracellular] + Threonyl-Methionyl-Arginine [extracellular] → H+ [cytosol] + Threonyl-Methionyl-Arginine [cytosol]
   Genes: SLC15A1 or SLC15A2 Closed in the default model.

3094. Transport of ThrPheArg, Extracellular
   H+ [extracellular] + Threonyl-Phenylalanyl-Arginine [extracellular] → H+ [cytosol] + Threonyl-Phenylalanyl-Arginine [cytosol]
   Genes: SLC15A1 or SLC15A2 Closed in the default model.

3095. Transport of ThrSerArg, Extracellular
   H+ [extracellular] + Threonyl-Seryl-Arginine [extracellular] → H+ [cytosol] + Threonyl-Seryl-Arginine [cytosol]
   Genes: SLC15A1 or SLC15A2 Closed in the default model.

3096. Transport of ThrThrArg, Extracellular
   H+ [extracellular] + Threonyl-Threonyl-Arginine [extracellular] → H+ [cytosol] + Threonyl-Threonyl-Arginine [cytosol]
   Genes: SLC15A1 or SLC15A2 Closed in the default model.

3097. Transport of ThrtyrMet, Extracellular
   H+ [extracellular] + Threonyl-Tyrosyl-Methionine [extracellular] → H+ [cytosol] + Threonyl-Tyrosyl-Methionine [cytosol]
   Genes: SLC15A1 or SLC15A2 Closed in the default model.

3098. Transport of TrpAlaPro, Extracellular
   H+ [extracellular] + Tryptophanyl-Alanyl-Proline [extracellular] → H+ [cytosol] + Tryptophanyl-Alanyl-Proline [cytosol]
   Genes: SLC15A1 or SLC15A2 Closed in the default model.

3099. Transport of TrpArgAla, Extracellular
   H+ [extracellular] + Tryptophanyl-Arginyl-Alanine [extracellular] → H+ [cytosol] + Tryptophanyl-Arginyl-Alanine [cytosol]
   Genes: SLC15A1 or SLC15A2 Closed in the default model.

3100. Transport of TrpAspAsp, Extracellular
   H+ [extracellular] + Tryptophanyl-Aspartyl-Aspartate [extracellular] → H+ [cytosol] + Tryptophanyl-Aspartyl-Aspartate [cytosol]
   Genes: SLC15A1 or SLC15A2 Closed in the default model.

3101. Transport of TrpGlnGln, Extracellular
   H+ [extracellular] + Tryptophanyl-Glutaminyl-Glutamine [extracellular] → H+ [cytosol] + Tryptophanyl-Glutaminyl-Glutamine [cytosol]
   Genes: SLC15A1 or SLC15A2 Closed in the default model.

3102. Transport of TrpGluGly, Extracellular
   H+ [extracellular] + Tryptophanyl-Glutamyl-Glycine [extracellular] → H+ [cytosol] + Tryptophanyl-Glutamyl-Glycine [cytosol]
   Genes: SLC15A1 or SLC15A2 Closed in the default model.

3103. Transport of TrpGluLeu, Extracellular
   H+ [extracellular] + Tryptophanyl-Glutamyl-Leucine [extracellular] → H+ [cytosol] + Tryptophanyl-Glutamyl-Leucine [cytosol]
   Genes: SLC15A1 or SLC15A2 Closed in the default model.

3104. Transport of TrpGluPro, Extracellular
   H+ [extracellular] + Tryptophanyl-Glutamyl-Proline [extracellular] → H+ [cytosol] + Tryptophanyl-Glutamyl-Proline [cytosol]
   Genes: SLC15A1 or SLC15A2 Closed in the default model.

3105. Transport of TrpGlutyr, Extracellular
   H+ [extracellular] + Tryptophanyl-Glutamyl-Tyrosine [extracellular] → H+ [cytosol] + Tryptophanyl-Glutamyl-Tyrosine [cytosol]
   Genes: SLC15A1 or SLC15A2 Closed in the default model.

3106. Transport of TrpGlyLeu, Extracellular
   H+ [extracellular] + Tryptophanyl-Glycyl-Leucine [extracellular] → H+ [cytosol] + Tryptophanyl-Glycyl-Leucine [cytosol]
   Genes: SLC15A1 or SLC15A2 Closed in the default model.

3107. Transport of TrpGlyPhe, Extracellular
   H+ [extracellular] + Tryptophanyl-Glycyl-Phenylalanine [extracellular] → H+ [cytosol] + Tryptophanyl-Glycyl-Phenylalanine [cytosol]
   Genes: SLC15A1 or SLC15A2 Closed in the default model.

3108. Transport of TrpGlyVal, Extracellular
   H+ [extracellular] + Tryptophanyl-Glycyl-Valine [extracellular] → H+ [cytosol] + Tryptophanyl-Glycyl-Valine [cytosol]
   Genes: SLC15A1 or SLC15A2 Closed in the default model.

3109. Transport of TrpHisMet, Extracellular
   H+ [extracellular] + Tryptophanyl-Histidyl-Methionine [extracellular] → H+ [cytosol] + Tryptophanyl-Histidyl-Methionine [cytosol]
   Genes: SLC15A1 or SLC15A2 Closed in the default model.

3110. Transport of TrpIleLys, Extracellular
   H+ [extracellular] + Tryptophanyl-Isoleucyl-Lysine [extracellular] → H+ [cytosol] + Tryptophanyl-Isoleucyl-Lysine [cytosol]
   Genes: SLC15A1 or SLC15A2 Closed in the default model.

3111. Transport of TrpIleTrp, Extracellular
   H+ [extracellular] + Tryptophanyl-Isoleucyl-Tryptophan [extracellular] → H+ [cytosol] + Tryptophanyl-Isoleucyl-Tryptophan [cytosol]
   Genes: SLC15A1 or SLC15A2 Closed in the default model.

3112. Transport of TrpLeuVal, Extracellular
   H+ [extracellular] + Tryptophanyl-Leucyl-Valine [extracellular] → H+ [cytosol] + Tryptophanyl-Leucyl-Valine [cytosol]
   Genes: SLC15A1 or SLC15A2 Closed in the default model.

3113. Transport of TrpLys, Extracellular
   H+ [extracellular] + Tryptophanyl-Lysine [extracellular] → H+ [cytosol] + Tryptophanyl-Lysine [cytosol]
   Genes: SLC15A1 or SLC15A2 Closed in the default model.

3114. Transport of TrpMetArg, Extracellular
   H+ [extracellular] + Tryptophanyl-Methionyl-Arginine [extracellular] → H+ [cytosol] + Tryptophanyl-Methionyl-Arginine [cytosol]
   Genes: SLC15A1 or SLC15A2 Closed in the default model.

3115. Transport of TrpMetVal, Extracellular
   H+ [extracellular] + Tryptophanyl-Methionyl-Valine [extracellular] → H+ [cytosol] + Tryptophanyl-Methionyl-Valine [cytosol]
   Genes: SLC15A1 or SLC15A2 Closed in the default model.

3116. Transport of TrpPhe, Extracellular
   H+ [extracellular] + Tryptophanyl-Phenylalanine [extracellular] → H+ [cytosol] + Tryptophanyl-Phenylalanine [cytosol]
   Genes: SLC15A1 or SLC15A2 Closed in the default model.

3117. Transport of TrpProGly, Extracellular
   H+ [extracellular] + Tryptophanyl-Prolyl-Glycine [extracellular] → H+ [cytosol] + Tryptophanyl-Prolyl-Glycine [cytosol]
   Genes: SLC15A1 or SLC15A2 Closed in the default model.

3118. Transport of TrpProLeu, Extracellular
   H+ [extracellular] + Tryptophanyl-Prolyl-Leucine [extracellular] → H+ [cytosol] + Tryptophanyl-Prolyl-Leucine [cytosol]
   Genes: SLC15A1 or SLC15A2 Closed in the default model.

3119. Transport of TrpProVal, Extracellular
   H+ [extracellular] + Tryptophanyl-Prolyl-Valine [extracellular] → H+ [cytosol] + Tryptophanyl-Prolyl-Valine [cytosol]
   Genes: SLC15A1 or SLC15A2 Closed in the default model.

3120. Transport of TrpSertyr, Extracellular
   H+ [extracellular] + Tryptophanyl-Seryl-Tyrosine [extracellular] → H+ [cytosol] + Tryptophanyl-Seryl-Tyrosine [cytosol]
   Genes: SLC15A1 or SLC15A2 Closed in the default model.

3121. Transport of TrpThrGlu, Extracellular
   H+ [extracellular] + Tryptophanyl-Threonyl-Glutamate [extracellular] → H+ [cytosol] + Tryptophanyl-Threonyl-Glutamate [cytosol]
   Genes: SLC15A1 or SLC15A2 Closed in the default model.

3122. Transport of TrpThrIle, Extracellular
   H+ [extracellular] + Tryptophanyl-Threonyl-Isoleucine [extracellular] → H+ [cytosol] + Tryptophanyl-Threonyl-Isoleucine [cytosol]
   Genes: SLC15A1 or SLC15A2 Closed in the default model.

3123. Transport of TrpThrtyr, Extracellular
   H+ [extracellular] + Tryptophanyl-Threonyl-Tyrosine [extracellular] → H+ [cytosol] + Tryptophanyl-Threonyl-Tyrosine [cytosol]
   Genes: SLC15A1 or SLC15A2 Closed in the default model.

3124. Transport of TrptyrGln, Extracellular
   H+ [extracellular] + Tryptophanyl-Tyrosyl-Glutamine [extracellular] → H+ [cytosol] + Tryptophanyl-Tyrosyl-Glutamine [cytosol]
   Genes: SLC15A1 or SLC15A2 Closed in the default model.

3125. Transport of Trptyrtyr, Extracellular
   H+ [extracellular] + Tryptophanyl-Tyrosyl-Tyrosine [extracellular] → H+ [cytosol] + Tryptophanyl-Tyrosyl-Tyrosine [cytosol]
   Genes: SLC15A1 or SLC15A2 Closed in the default model.

3126. Transport of TrpValAsp, Extracellular
   H+ [extracellular] + Tryptophanyl-Valyl-Aspartate [extracellular] → H+ [cytosol] + Tryptophanyl-Valyl-Aspartate [cytosol]
   Genes: SLC15A1 or SLC15A2 Closed in the default model.

3127. Transport of TyrAla, Extracellular
   H+ [extracellular] + Tyrosyl-Alanine [extracellular] → H+ [cytosol] + Tyrosyl-Alanine [cytosol]
   Genes: SLC15A1 or SLC15A2 Closed in the default model.

3128. Transport of TyrAlaPhe, Extracellular
   H+ [extracellular] + Tyrosyl-Alaninyl-Phenylalanine [extracellular] → H+ [cytosol] + Tyrosyl-Alaninyl-Phenylalanine [cytosol]
   Genes: SLC15A1 or SLC15A2 Closed in the default model.

3129. Transport of TyrArgGlu, Extracellular
   H+ [extracellular] + Tyrosyl-Arginyl-Glutamate [extracellular] → H+ [cytosol] + Tyrosyl-Arginyl-Glutamate [cytosol]
   Genes: SLC15A1 or SLC15A2 Closed in the default model.

3130. Transport of TyrArgSer, Extracellular
   H+ [extracellular] + Tyrosyl-Arginyl-Serine [extracellular] → H+ [cytosol] + Tyrosyl-Arginyl-Serine [cytosol]
   Genes: SLC15A1 or SLC15A2 Closed in the default model.

3131. Transport of TyrAspArg, Extracellular
   H+ [extracellular] + Tyrosyl-Aspartyl-Arginine [extracellular] → H+ [cytosol] + Tyrosyl-Aspartyl-Arginine [cytosol]
   Genes: SLC15A1 or SLC15A2 Closed in the default model.

3132. Transport of TyrCysGly, Extracellular
   H+ [extracellular] + Tyrosyl-Cysteinyl-Glycine [extracellular] → H+ [cytosol] + Tyrosyl-Cysteinyl-Glycine [cytosol]
   Genes: SLC15A1 or SLC15A2 Closed in the default model.

3133. Transport of TyrCysThr, Extracellular
   H+ [extracellular] + Tyrosyl-Cysteinyl-Threonine [extracellular] → H+ [cytosol] + Tyrosyl-Cysteinyl-Threonine [cytosol]
   Genes: SLC15A1 or SLC15A2 Closed in the default model.

3134. Transport of TyrGlu, Extracellular
   H+ [extracellular] + Tyrosyl-Glutamate [extracellular] → H+ [cytosol] + Tyrosyl-Glutamate [cytosol]
   Genes: SLC15A1 or SLC15A2 Closed in the default model.

3135. Transport of TyrLeuArg, Extracellular
   H+ [extracellular] + Tyrosyl-Leucyl-Arginine [extracellular] → H+ [cytosol] + Tyrosyl-Leucyl-Arginine [cytosol]
   Genes: SLC15A1 or SLC15A2 Closed in the default model.

3136. Transport of TyrPhetyr, Extracellular
   H+ [extracellular] + Tyrosyl-Phenylalanyl-Tyrosine [extracellular] → H+ [cytosol] + Tyrosyl-Phenylalanyl-Tyrosine [cytosol]
   Genes: SLC15A1 or SLC15A2 Closed in the default model.

3137. Transport of TyrThr, Extracellular
   H+ [extracellular] + Tyrosyl-Threonine [extracellular] → H+ [cytosol] + Tyrosyl-Threonine [cytosol]
   Genes: SLC15A1 or SLC15A2 Closed in the default model.

3138. Transport of TyrTrpPhe, Extracellular
   H+ [extracellular] + Tyrosyl-Tryptophanyl-Phenylalanine [extracellular] → H+ [cytosol] + Tyrosyl-Tryptophanyl-Phenylalanine [cytosol]
   Genes: SLC15A1 or SLC15A2 Closed in the default model.

3139. Transport of Tyrtyr, Extracellular
   H+ [extracellular] + Tyrosyl-Tyrosine [extracellular] → H+ [cytosol] + Tyrosyl-Tyrosine [cytosol]
   Genes: SLC15A1 or SLC15A2 Closed in the default model.

3140. Transport of TyrValMet, Extracellular
   H+ [extracellular] + Tyrosyl-Valyl-Methionine [extracellular] → H+ [cytosol] + Tyrosyl-Valyl-Methionine [cytosol]
   Genes: SLC15A1 or SLC15A2 Closed in the default model.

3141. Transport of ValArgGly, Extracellular
   H+ [extracellular] + Valyl-Arginyl-Glycine [extracellular] → H+ [cytosol] + Valyl-Arginyl-Glycine [cytosol]
   Genes: SLC15A1 or SLC15A2 Closed in the default model.

3142. Transport of ValHisAsn, Extracellular
   H+ [extracellular] + Valyl-Histidyl-Asparagine [extracellular] → H+ [cytosol] + Valyl-Histidyl-Asparagine [cytosol]
   Genes: SLC15A1 or SLC15A2 Closed in the default model.

3143. Transport of ValLeuPhe, Extracellular
   H+ [extracellular] + Valyl-Leucyl-Phenylalanine [extracellular] → H+ [cytosol] + Valyl-Leucyl-Phenylalanine [cytosol]
   Genes: SLC15A1 or SLC15A2 Closed in the default model.

3144. Transport of ValLystyr, Extracellular
   H+ [extracellular] + Valyl-Lysyl-Tyrosine [extracellular] → H+ [cytosol] + Valyl-Lysyl-Tyrosine [cytosol]
   Genes: SLC15A1 or SLC15A2 Closed in the default model.

3145. Transport of ValPheArg, Extracellular
   H+ [extracellular] + Valyl-Phenylalanyl-Arginine [extracellular] → H+ [cytosol] + Valyl-Phenylalanyl-Arginine [cytosol]
   Genes: SLC15A1 or SLC15A2 Closed in the default model.

3146. Transport of ValProTrp, Extracellular
   H+ [extracellular] + Valyl-Prolyl-Tryptophan [extracellular] → H+ [cytosol] + Valyl-Prolyl-Tryptophan [cytosol]
   Genes: SLC15A1 or SLC15A2 Closed in the default model.

3147. Transport of ValSerArg, Extracellular
   H+ [extracellular] + Valyl-Seryl-Arginine [extracellular] → H+ [cytosol] + Valyl-Seryl-Arginine [cytosol]
   Genes: SLC15A1 or SLC15A2 Closed in the default model.

3148. Transport of ValTrpPhe, Extracellular
   H+ [extracellular] + Valyl-Tryptophanyl-Phenylalanine [extracellular] → H+ [cytosol] + Valyl-Tryptophanyl-Phenylalanine [cytosol]
   Genes: SLC15A1 or SLC15A2 Closed in the default model.

3149. Transport of ValTrpVal, Extracellular
   H+ [extracellular] + Valyl-Tryptophanyl-Valine [extracellular] → H+ [cytosol] + Valyl-Tryptophanyl-Valine [cytosol]
   Genes: SLC15A1 or SLC15A2 Closed in the default model.

3150. Transport of ValVal, Extracellular
   H+ [extracellular] + Valyl-Valine [extracellular] → H+ [cytosol] + Valyl-Valine [cytosol]
   Genes: SLC15A1 or SLC15A2 Closed in the default model.

3151. Transport of TrpGlyAsp, Extracellular
   H+ [extracellular] + Tryptophanyl-Glycyl-Aspartate [extracellular] → H+ [cytosol] + Tryptophanyl-Glycyl-Aspartate [cytosol]
   Genes: SLC15A1 or SLC15A2 Closed in the default model.

3152. Transport of 1-Gamma-Linolenoyl-Cholesterol, Cholesterol-Ester (18:3, Delta 6, 9, 12)
   1-Gamma-Linolenoyl-Cholesterol, Cholesterol-Ester (18:3, Delta 6, 9, 12) [extracellular] → 1-Gamma-Linolenoyl-Cholesterol, Cholesterol-Ester (18:3, Delta 6, 9, 12) [cytosol] Closed in the default model.

3153. Intracellular Transport of 1-Gamma-Linolenoyl-Cholesterol, Cholesterol-Ester (18:3, Delta 6, 9, 12)
   1-Gamma-Linolenoyl-Cholesterol, Cholesterol-Ester (18:3, Delta 6, 9, 12) [cytosol] → 1-Gamma-Linolenoyl-Cholesterol, Cholesterol-Ester (18:3, Delta 6, 9, 12) [lysosome] Closed in the default model.

3154. Transport of 1-Gamma-Linolenoyl-Cholesterol, Cholesterol-Ester (18:2, Delta 9, 12)
   1-Linoleoyl-Cholesterol, Cholesterol-Ester (18:2, Delta 9, 12) [extracellular] → 1-Linoleoyl-Cholesterol, Cholesterol-Ester (18:2, Delta 9, 12) [cytosol] Closed in the default model.

3155. Intracellular Transport of 1-Linoleoyl-Cholesterol, Cholesterol-Ester (18:2, Delta 9, 12)
   1-Linoleoyl-Cholesterol, Cholesterol-Ester (18:2, Delta 9, 12) [cytosol] → 1-Linoleoyl-Cholesterol, Cholesterol-Ester (18:2, Delta 9, 12) [lysosome] Closed in the default model.

3156. Transport of 1-Vaccenoyl-Cholesterol, Cholesterol-Ester (18:1, Delta 11)
   1-Vaccenoyl-Cholesterol, Cholesterol-Ester (18:1, Delta 11) [extracellular] → 1-Vaccenoyl-Cholesterol, Cholesterol-Ester (18:1, Delta 11) [cytosol] Closed in the default model.

3157. Intracellular Transport of 1-Vaccenoyl-Cholesterol, Cholesterol-Ester (18:1, Delta 11)
   1-Vaccenoyl-Cholesterol, Cholesterol-Ester (18:1, Delta 11) [cytosol] → 1-Vaccenoyl-Cholesterol, Cholesterol-Ester (18:1, Delta 11) [lysosome] Closed in the default model.

3158. Transport of 1-Timnodnoyl-Cholesterol, Cholesterol-Ester (20:5, Delta 5, 8, 11, 14, 17)
   1-Timnodnoyl-Cholesterol, Cholesterol-Ester (20:5, Delta 5,8,11,14,17) [extracellular] → 1-Timnodnoyl-Cholesterol, Cholesterol-Ester (20:5, Delta 5,8,11,14,17) [cytosol] Closed in the default model.

3159. Intracellular Transport of 1-Timnodnoyl-Cholesterol, Cholesterol-Ester (20:5, Delta 5, 8, 11, 14, 17)
   1-Timnodnoyl-Cholesterol, Cholesterol-Ester (20:5, Delta 5,8,11,14,17) [cytosol] → 1-Timnodnoyl-Cholesterol, Cholesterol-Ester (20:5, Delta 5,8,11,14,17) [lysosome] Closed in the default model.

3160. Transport of Cholesteryl Arachidonate, Cholesterol-Ester (20:4, Delta 5, 8, 11, 14)
   Cholesteryl Arachidonate, Cholesterol-Ester (20:4, Delta 5,8,11,14) [extracellular] → Cholesteryl Arachidonate, Cholesterol-Ester (20:4, Delta 5,8,11,14) [cytosol] Closed in the default model.

3161. Intracellular Transport of Cholesteryl Arachidonate, Cholesterol-Ester (20:4, Delta 5, 8, 11, 14)
   Cholesteryl Arachidonate, Cholesterol-Ester (20:4, Delta 5,8,11,14) [cytosol] → Cholesteryl Arachidonate, Cholesterol-Ester (20:4, Delta 5,8,11,14) [lysosome] Closed in the default model.

3162. Transport of Cholesteryl Docosahexanoate, Cholesterol-Ester (22:6, Delta 4, 7, 10, 13, 16, 19)
   Cholesteryl Docosahexanoate, Cholesterol-Ester (22:6, Delta 4,7,10,13,16,19) [extracellular] → Cholesteryl Docosahexanoate, Cholesterol-Ester (22:6, Delta 4,7,10,13,16,19) [cytosol] Closed in the default model.

3163. Intracellular Transport of Cholesteryl Docosahexanoate, Cholesterol-Ester (22:6, Delta 4, 7, 10, 13, 16, 19)
   Cholesteryl Docosahexanoate, Cholesterol-Ester (22:6, Delta 4,7,10,13,16,19) [cytosol] → Cholesteryl Docosahexanoate, Cholesterol-Ester (22:6, Delta 4,7,10,13,16,19) [lysosome] Closed in the default model.

3164. Transport of 3-Hydroxy Butyryl Carnitine
   3-Hydroxy Butyryl Carnitine [extracellular] ⇌ 3-Hydroxy Butyryl Carnitine [cytosol]

3165. Transport of 3-Hydroxydodecanoylcarnitine
   3-Hydroxydodecanoylcarnitine [extracellular] ⇌ 3-Hydroxydodecanoylcarnitine [cytosol]

3166. Transport of 3-Hydroxydecanoylcarnitine
   3-Hydroxydecanoylcarnitine [extracellular] ⇌ 3-Hydroxydecanoylcarnitine [cytosol]

3167. Transport of 3-Hydroxyhexadecenoylcarnitine
   3-Hydroxyhexadecenoylcarnitine [extracellular] ⇌ 3-Hydroxyhexadecenoylcarnitine [cytosol]

3168. Transport of 3-Hydroxyhexadecanoylcarnitine
   3-Hydroxyhexadecanoylcarnitine [extracellular] ⇌ 3-Hydroxyhexadecanoylcarnitine [cytosol]

3169. Transport of 3-Hydroxy-Isovaleryl Carnitine
   3-Hydroxy-Isovaleryl Carnitine [extracellular] ⇌ 3-Hydroxy-Isovaleryl Carnitine [cytosol]

3170. Transport of 3-Hydroxyoctadecadienoylcarnitine
   3-Hydroxyoctadecadienoylcarnitine [extracellular] ⇌ 3-Hydroxyoctadecadienoylcarnitine [cytosol]

3171. Transport of 3-Hydroxyoctadecanoyl Carnitine
   3-Hydroxyoctadecanoyl Carnitine [extracellular] ⇌ 3-Hydroxyoctadecanoyl Carnitine [cytosol]

3172. Transport of 3-Hydroxy-Octadecenoyl Carnitine
   3-Hydroxy-Octadecenoyl Carnitine [extracellular] → 3-Hydroxy-Octadecenoyl Carnitine [cytosol] Closed in the default model.

3173. Transport of 3-Hydroxy-Tetradecanoyl Carnitine
   3-Hydroxy-Tetradecanoyl Carnitine [extracellular] ⇌ 3-Hydroxy-Tetradecanoyl Carnitine [cytosol]

3174. Transport of 3-Hydroxy Tetradecenoyl-7-Carnitine
   3-Hydroxy Tetradecenoyl-7-Carnitine [extracellular] ⇌ 3-Hydroxy Tetradecenoyl-7-Carnitine [cytosol]

3175. Transport of 3-Hydroxy Trans7, 10-Hexadecadienoyl Carnitine
   3-Hydroxy Trans7,10-Hexadecadienoyl Carnitine [extracellular] ⇌ 3-Hydroxy Trans7,10-Hexadecadienoyl Carnitine [cytosol]

3176. Transport of 3-Hydroxy Trans5, 8Tetradecadienoyl Carnitine
   3-Hydroxy Trans5,8Tetradecadienoyl Carnitine [extracellular] ⇌ 3-Hydroxy Trans5,8Tetradecadienoyl Carnitine [cytosol]

3177. Transport of Decenoyl Carnitine
   Decenoyl Carnitine [extracellular] → Decenoyl Carnitine [cytosol] Closed in the default model.

3178. Transport of Decanoyl Carnitine
   Decanoyl Carnitine [extracellular] ⇌ Decanoyl Carnitine [cytosol]

3179. Transport of Sebacoyl Carnitine
   Sebacoyl Carnitine [extracellular] ⇌ Sebacoyl Carnitine [cytosol]

3180. Transport of Dodecanedioyl Carnitine
   Dodecanedioyl Carnitine [extracellular] ⇌ Dodecanedioyl Carnitine [cytosol]

3181. Transport of Hexadecanedioic Acid Mono-L-Carnitine Ester
   Hexadecanedioic Acid Mono-L-Carnitine Ester [extracellular] ⇌ Hexadecanedioic Acid Mono-L-Carnitine Ester [cytosol]

3182. Transport of Malonyl Carnitine
   Malonyl Carnitine [extracellular] ⇌ Malonyl Carnitine [cytosol]

3183. Transport of Succinyl Carnitine
   Succinyl Carnitine [extracellular] → Succinyl Carnitine [cytosol] Closed in the default model.

3184. Transport of Tiglyl Carnitine
   Tiglyl Carnitine [extracellular] → Tiglyl Carnitine [cytosol] Closed in the default model.

3185. Transport of Glutaryl Carnitine
   Glutaryl Carnitine [extracellular] ⇌ Glutaryl Carnitine [cytosol]

3186. Transport of Adipoyl Carnitine
   Adipoyl Carnitine [extracellular] ⇌ Adipoyl Carnitine [cytosol]

3187. Transport of Octenoyl Carnitine
   Octenoyl Carnitine [extracellular] → Octenoyl Carnitine [cytosol] Closed in the default model.

3188. Transport of Octanoyl Carnitine
   L-octanoylcarnitine [extracellular] ⇌ L-octanoylcarnitine [cytosol]

3189. Transport of Suberyl Carnitine
   Suberyl Carnitine [extracellular] ⇌ Suberyl Carnitine [cytosol]

3190. Transport of Lauroyl Carnitine
   Lauroyl Carnitine [extracellular] → Lauroyl Carnitine [cytosol] Closed in the default model.

3191. Transport of Dodecenoyl Carnitine
   Dodecenoyl Carnitine [extracellular] → Dodecenoyl Carnitine [cytosol] Closed in the default model.

3192. Transport of Decadienoyl Carnitine
   Decadienoyl Carnitine [extracellular] → Decadienoyl Carnitine [cytosol] Closed in the default model.

3193. Transport of Isovaleryl Carnitine
   Isovaleryl Carnitine [extracellular] ⇌ Isovaleryl Carnitine [cytosol]

3194. Transport of Tetradecadienoyl Carnitine
   Tetradecadienoyl Carnitine [extracellular] → Tetradecadienoyl Carnitine [cytosol] Closed in the default model.

3195. Transport of Tetradecenoyl Carnitine
   Tetradecenoyl Carnitine [extracellular] → Tetradecenoyl Carnitine [cytosol] Closed in the default model.

3196. Intracellular Transport for Benzoyl-Glycine
   hippurate [mitochondria] ⇌ hippurate [cytosol]

3197. Transport of Hippurate (Benzoylglycine), Extracellular
   hippurate [cytosol] ⇌ hippurate [extracellular]

3198. Transport of Phenylacetylglycine, Mitochondrial
   phenylacetylglycine [mitochondria] → phenylacetylglycine [cytosol]
   MetaNetX MNXR157011 Closed in the default model.

3199. Transport of phenylacetylglycine
   phenylacetylglycine [cytosol] → phenylacetylglycine [extracellular]
   Evidence: PMID 19072164
   MetaNetX MNXR157011 Closed in the default model.

3200. Transport of Hexanoate (N-C6:0), Mitochondrial
   Hexanoate (N-C6:0) [mitochondria] → Hexanoate (N-C6:0) [cytosol] Closed in the default model.

3201. Transport of Hexanoate (N-C6:0), Extracellular
   Hexanoate (N-C6:0) [cytosol] → Hexanoate (N-C6:0) [extracellular] Closed in the default model.

3202. Transport of Hexanoate (N-C6:0), Peroxisome
   Hexanoate (N-C6:0) [peroxisome] → Hexanoate (N-C6:0) [cytosol] Closed in the default model.

3203. Intracellular Transport of Pacald
   phenylacetaldehyde [cytosol] → phenylacetaldehyde [mitochondria]
   MetaNetX MNXR102312 Closed in the default model.

3204. Transport of Homocystine
   L-Homocystine [cytosol] ⇌ L-Homocystine [extracellular]

3205. 3-Methoxytyramine Secretion via Secretory Vesicle (ATP Driven)
   3 3-methoxytyramine [cytosol] + 2 ATP [cytosol] + 2 H2O [cytosol] → 2 ADP [cytosol] + 2 H+ [cytosol] + 2 Pi [cytosol] + 3 3-methoxytyramine [extracellular]
   Evidence: PMID 21749716
   MetaNetX MNXR94930

3206. Homocysteine Transport, Extracellular
   homocysteine [extracellular] ⇌ homocysteine [cytosol]
   Evidence: PMID 21749716
   MetaNetX MNXR100580

3207. Proton Diffusion
   H+ [extracellular] → H+ [cytosol]
   Evidence: PMID 21749716
   Rhea 34982, 34979; MetaNetX MNXR100765 Closed in the default model.

3208. Thiamine Monophosphate Transport (Passive - Red Blood Cell)
   thiamin-P [extracellular] → thiamin-P [cytosol]
   Evidence: PMID 21749716
   MetaNetX MNXR104822 Closed in the default model.

3209. Core4 (Mucin O-Glycan) Export
   core 4 [Golgi apparatus] → core 4 [extracellular]
   Evidence: PMID 25901891 Closed in the default model.

3210. Core5 (Mucin O-Glycan) Export
   core 5 [Golgi apparatus] → core 5 [extracellular]
   Evidence: PMID 25901891 Closed in the default model.

3211. Core7 (Mucin O-Glycan) Export
   core 7 [Golgi apparatus] → core 7 [extracellular]
   Evidence: PMID 25901891 Closed in the default model.

3212. Core8 (Mucin O-Glycan) Export
   core 8 [Golgi apparatus] → core 8 [extracellular]
   Evidence: PMID 25901891 Closed in the default model.

3213. Dst_Antigen (Mucin O-Glycan) Export
   disialyl-T antigen [Golgi apparatus] → disialyl-T antigen [extracellular]
   Evidence: PMID 25901891 Closed in the default model.

3214. De-Fuc Form of Pa6 (W/O Peptide Linkage) Transport, Lysosome to Extracellular
   de-Fuc form of PA6 (wo peptide linkage) [extracellular] → de-Fuc form of PA6 (wo peptide linkage) [cytosol]
   Evidence: PMID 25901891 Closed in the default model.

3215. Stn_Antigen (Mucin O-Glycan) Export
   sialyl-Tn antigen [Golgi apparatus] → sialyl-Tn antigen [extracellular]
   Evidence: PMID 25901891

Subsystem: Transport reactions